Nucleotide interconversion in Klebsiella pneumoniae PR04
Subsystem of AGORA2 Klebsiella pneumoniae PR04, a genome-scale metabolic model of Klebsiella pneumoniae PR04, version 2.01. It holds 85 reactions and 74 genes.
Reactions are grouped by the subsystem they have in other AGORA2 strains.

- 2,3-cyclic UMP(1-) + H2O => 3-UMP(2-) + H+ in the cytoplasm. 2,3-Cyclic UMP 3-nucleotidohydrolase (EC 3.1.4.16), encoded by WP_032415867.1 or G421_RS11370. MetaNetX MNXR34.
- 2,3-Cyclic CMP + H2O => 3-cmp + H+ in the cytoplasm. 2,3-Cyclic CMP 3-nucleotidohydrolase (EC 3.1.4.16), encoded by G421_RS11370 or WP_032415867.1. MetaNetX MNXR35.
- 2,3-Cyclic AMP + H2O => 3-AMP(2-) + H+ in the cytoplasm. 2,3-Cyclic AMP 3-nucleotidohydrolase (EC 3.1.4.16), encoded by WP_032415867.1 or G421_RS11370. MetaNetX MNXR36.
- 2,3-Cyclic GMP + H2O => 3-GMP + H+ in the cytoplasm. 2,3-Cyclic GMP 3-nucleotidohydrolase (EC 3.1.4.16), encoded by WP_032415867.1 or G421_RS11370. MetaNetX MNXR37.
- AMP + ATP <=> 2 ADP in the cytoplasm. Adenylate Kinase (EC 2.7.4.3), encoded by 1279040.3.714_17.peg. Rhea 12976; KEGG R00127; MetaNetX MNXR95450.
- AMP + GTP <=> ADP + GDP in the cytoplasm. Adentylate Kinase (GTP) (EC 2.7.4.10, 2.7.4.4), encoded by 1279040.3.714_17.peg. MetaNetX MNXR95452.
- ATP => 3,5-cyclic AMP(1-) + Diphosphate in the cytoplasm. Adenylate Cyclase (EC 4.6.1.1), encoded by G421_RS17260 or G421_RS20185 or WP_002883383.1 or G421_RS17260 or G421_RS20185 or WP_002883383.1. Rhea 15392; KEGG R00089; MetaNetX MNXR95444.
- 3,5-cyclic AMP(1-) + H2O => AMP + H+ in the cytoplasm. 3, 5-Cyclic-Nucleotide Phosphodiesterase (EC 3.1.4.17, 3.1.4.53), encoded by G421_RS11800 or G421_RS17330. Rhea 25280; KEGG R00191; MetaNetX MNXR95886.
- ADPribose + H2O => AMP + 2 H+ + alpha-D-Ribose 5-phosphate in the cytoplasm. ADPribose Diphosphatase (EC 3.6.1.13), encoded by G421_RS17320 or WP_004181557.1. MetaNetX MNXR95480.
- AMP + H2O => Adenine + alpha-D-Ribose 5-phosphate in the cytoplasm. AMP nucleosidase (EC 3.2.2.4), encoded by WP_004148975.1 or G421_RS00405. MetaNetX MNXR68363.
- Adenine + H2O + H+ => Hypoxanthine + Ammonium in the cytoplasm. adenine deaminase (EC 3.5.4.2), encoded by WP_038807697.1 or G421_RS06860. Rhea 23691; KEGG R01244; MetaNetX MNXR95443.
- Adenosine + phosphate <=> Adenine + alpha-D-Ribose 1-phosphate in the cytoplasm. Purine-Nucleoside Phosphorylase (Adenosine) (EC 2.4.2.1), encoded by G421_RS05000 or WP_002887789.1. Rhea 27645; KEGG R01561; MetaNetX MNXR103343.
- phosphate + xanthosine <=> alpha-D-Ribose 1-phosphate + Xanthine in the cytoplasm. Purine-Nucleoside Phosphorylase (Xanthosine) (EC 2.4.2.-, 2.4.2.1), encoded by G421_RS05000 or WP_002887789.1. Rhea 27641; KEGG R02297; MetaNetX MNXR103349.
- P(1),P(4)-bis(5-adenosyl) tetraphosphate(4-) + H2O => 2 ADP + 2 H+ in the cytoplasm. Ap4A hydrolase (EC 3.6.1.41), encoded by G421_RS05325. MetaNetX MNXR734.
- H2O + adenosine 3,5-bismonophosphate(4-) => AMP + phosphate in the cytoplasm. 3, 5-Bisphosphate Nucleotidase (EC 3.1.3.7, 3.1.3.97), encoded by G421_RS11375. Rhea 10043; KEGG R00188; MetaNetX MNXR96321.
- 3,5-Cyclic nucleotide + H2O <=> Nucleoside 5-phosphate in the cytoplasm. 3,5-Cyclic-nucleotide 5-nucleotidohydrolase, encoded by G421_RS11800 or G421_RS17330.
- ATP + Cytidine => ADP + CMP + H+ in the cytoplasm. ATPcytidine 5-Phosphotransferase (EC 2.7.1.213, 2.7.1.48), encoded by G421_RS06665 or WP_002912442.1 or G421_RS04875 or WP_038807604.1. Rhea 24677; KEGG R00513; MetaNetX MNXR97041.
- Cytidine + GTP => CMP + GDP + H+ in the cytoplasm. cytidine kinase (GTP) (EC 2.7.1.213, 2.7.1.48), encoded by G421_RS06665 or WP_002912442.1 or WP_038807604.1 or G421_RS04875. Rhea 28165; KEGG R00517; MetaNetX MNXR97042.
- ATP + CMP <=> ADP + CDP in the cytoplasm. Cytidylate Kinase (CMP) (EC 2.7.4.14, 2.7.4.25), encoded by G421_RS02375 or WP_002898160.1. Rhea 11603; KEGG R00512; MetaNetX MNXR97047.
- AMP + CTP <=> ADP + CDP in the cytoplasm. adenylate kinase (CTP), encoded by 1279040.3.714_17.peg.
- ATP + CDP <=> ADP + CTP in the cytoplasm. Nucleoside-Diphosphate Kinase (ATP:CDP) (EC 2.7.4.6), encoded by G421_RS23550 or WP_038808478.1. Rhea 25240; KEGG R00570; MetaNetX MNXR101936.
- CTP + H2O + H+ => Ammonium + UTP in the cytoplasm. dCTP deaminase (EC 3.5.4.13), encoded by G421_RS06660 or WP_004151145.1. MetaNetX MNXR82167.
- ATP + Ammonium + UTP => ADP + CTP + 2 H+ + phosphate in the cytoplasm. CTP Synthase (NH3) (EC 6.3.4.2), encoded by G421_RS24970 or G421_RS04695 or WP_004144895.1 or G421_RS03195. Rhea 16600; KEGG R00571; MetaNetX MNXR96944.
- CTP + Reduced thioredoxin => dCTP + H2O + Oxidized thioredoxin in the cytoplasm. ribonucleoside-triphosphate reductase (CTP) (EC 1.17.4.2), encoded by G421_RS11575. KEGG R02022; MetaNetX MNXR104076.
- AMP + dCTP <=> ADP + dCDP in the cytoplasm. adenylate kinase (dCTP), encoded by 1279040.3.714_17.peg.
- ATP + dCMP <=> ADP + dCDP in the cytoplasm. Cytidylate Kinase (dCMP) (EC 2.7.4.13, 2.7.4.14, 2.7.4.25), encoded by WP_002898160.1 or G421_RS02375. Rhea 25097; KEGG R01665; MetaNetX MNXR97053.
- ATP + dCDP <=> ADP + dCTP in the cytoplasm. Nucleoside-Diphosphate Kinase (ATP:dCDP) (EC 2.7.4.6), encoded by G421_RS23550 or WP_038808478.1. Rhea 27681; KEGG R02326; MetaNetX MNXR101939.
- dCTP + H2O + H+ => dUTP + Ammonium in the cytoplasm. dCTP deaminase (EC 3.5.4.13), encoded by G421_RS06660 or WP_004151145.1. Rhea 22683; KEGG R02325; MetaNetX MNXR97201.
- AMP + dUTP <=> ADP + dUDP in the cytoplasm. adenylate kinase (dUTP), encoded by 1279040.3.714_17.peg.
- ATP + dUDP <=> ADP + dUTP in the cytoplasm. Nucleoside-Diphosphate Kinase (ATP:dUDP) (EC 2.7.4.6), encoded by G421_RS23550 or WP_038808478.1. Rhea 28585; KEGG R02331; MetaNetX MNXR101938.
- ATP + dUMP <=> ADP + dUDP in the cytoplasm. ATP:dUMP Phosphotransferase (EC 3.2.1.18), encoded by WP_002922664.1 or G421_RS09790 or G421_RS08770. MetaNetX MNXR70065.
- Cytidine + UTP => CMP + H+ + UDP in the cytoplasm. UTPcytidine 5-phosphotransferase (EC 2.7.1.48), encoded by G421_RS06665 or WP_002912442.1 or WP_038807604.1 or G421_RS04875. MetaNetX MNXR73672.
- ATP + UDP <=> ADP + UTP in the cytoplasm. Nucleoside-Diphosphate Kinase (ATP:UDP) (EC 2.7.4.6), encoded by 1279040.3.4607_16.peg. Rhea 25101; KEGG R00156; MetaNetX MNXR101935.
- Reduced thioredoxin + UTP => dUTP + H2O + Oxidized thioredoxin in the cytoplasm. ribonucleoside-triphosphate reductase (UTP) (EC 1.17.4.2), encoded by G421_RS11575. KEGG R02023; MetaNetX MNXR104079.
- AMP + UTP <=> ADP + UDP in the cytoplasm. Uridine triphosphate:AMP phosphotransferase (EC 2.7.4.10), encoded by 1279040.3.714_17.peg. MetaNetX MNXR73615.
- CDP + Reduced thioredoxin => dCDP + H2O + Oxidized thioredoxin in the cytoplasm. Ribonucleoside-Diphosphate Reductase (CDP) (EC 1.17.4.1), encoded by G421_RS07350 or (G421_RS20505 and G421_RS20510 and G421_RS20515) or G421_RS07345. KEGG R02024; MetaNetX MNXR104064.
- ATP + dGMP <=> ADP + dGDP in the cytoplasm. Deoxyguanylate Kinase (dGMP:ATP) (EC 2.7.4.12, 2.7.4.13, 2.7.4.8), encoded by G421_RS08770 or WP_002922664.1 or G421_RS09790 or WP_002922664.1 or G421_RS09790 or G421_RS08770. Rhea 12700; KEGG R02090; MetaNetX MNXR97320.
- AMP + dGTP <=> ADP + dGDP in the cytoplasm. adenylate kinase (dGTP), encoded by 1279040.3.714_17.peg.
- ATP + dGDP <=> ADP + dGTP in the cytoplasm. Nucleoside-Diphosphate Kinase (ATP:dGDP) (EC 2.7.4.6), encoded by G421_RS23550 or WP_038808478.1. Rhea 27693; KEGG R01857; MetaNetX MNXR96118.
- dGTP + H2O => Deoxyguanosine + triphosphate(5-) in the cytoplasm. Nucleoside triphosphate tripolyhydrolase (EC 3.1.5.1), encoded by WP_004145871.1. MetaNetX MNXR69563.
- AMP + triphosphate(5-) <=> ADP + Diphosphate in the cytoplasm. adenylate kinase (Inorganic triphosphate) (EC 2.7.4.3), encoded by WP_002892184.1 or G421_RS03705. MetaNetX MNXR480.
- ATP + Deoxyuridine => ADP + dUMP + H+ in the cytoplasm. Deoxyuridine Kinase (ATP:Deoxyuridine) (EC 2.7.1.145, 2.7.1.21), encoded by G421_RS19205 or WP_002910100.1 or WP_002915158.1. Rhea 28209; KEGG R02099; MetaNetX MNXR97817.
- dUMP + 5,10-Methylenetetrahydrofolate => 7,8-Dihydrofolate + dTMP in the cytoplasm. Thymidylate Synthase (EC 2.1.1.45), encoded by 1279040.3.2762_20.peg. KEGG R02101; MetaNetX MNXR104889.
- ATP + dTMP => ADP + dTDP in the cytoplasm. DTMP Kinase (EC 2.7.4.12, 2.7.4.13, 2.7.4.9), encoded by G421_RS09085 or WP_002900674.1. Rhea 13520; KEGG R02094; MetaNetX MNXR97804.
- AMP + dTTP <=> ADP + dTDP in the cytoplasm. adenylate kinase (dTTP), encoded by 1279040.3.714_17.peg.
- ATP + dTDP <=> ADP + dTTP in the cytoplasm. Nucleoside-Diphosphate Kinase (ATP:dTDP) (EC 2.7.4.6), encoded by G421_RS23550 or WP_038808478.1. Rhea 27685; KEGG R02093; MetaNetX MNXR101937.
- Deoxyuridine + phosphate <=> 2-Deoxy-D-ribose 1-phosphate + uracil in the cytoplasm. Deoxyuridine Phosphorylase (EC 2.4.2.1, 2.4.2.2, 2.4.2.3, 2.4.2.4), encoded by G421_RS05000 or WP_002887789.1. Rhea 22827; KEGG R02484; MetaNetX MNXR97818.
- Guanosine 3-diphosphate 5-triphosphate + H2O => H+ + phosphate + Guanosine 3,5-bis(diphosphate) in the cytoplasm. guanosine-5-triphosphate,3-diphosphate diphosphatase (EC 3.6.1.40), encoded by WP_002883220.1 or G421_RS20050. MetaNetX MNXR69191.
- H2O + Guanosine 3,5-bis(diphosphate) => GDP + Diphosphate in the cytoplasm. guanosine-3,5-bis(diphosphate) 3-diphosphatase (EC 3.1.7.2), encoded by G421_RS09800 or G421_RS04705. MetaNetX MNXR69771.
- H2O + Inosine => Hypoxanthine + D-ribose in the cytoplasm. Inosine hydrolase (EC 3.2.2.8), encoded by G421_RS25685 or WP_004173907.1. MetaNetX MNXR69281.
- ATP + GDP <=> ADP + GTP in the cytoplasm. Nucleoside-Diphosphate Kinase (ATP:GDP) (EC 2.7.4.6), encoded by G421_RS23550 or WP_038808478.1. Rhea 27689; KEGG R00330; MetaNetX MNXR96119.
- ATP + dIDP <=> ADP + dITP(4-) in the cytoplasm. Nucleoside-Diphosphate Kinase (ATP:DIDP) (EC 2.7.4.6), encoded by WP_038808478.1. Rhea 30942; KEGG R03530; MetaNetX MNXR101934.
- ATP + Nucleoside phosphate <=> ADP + Nucleoside diphosphate in the cytoplasm. ATP:nucleoside-phosphate phosphotransferase, encoded by G421_RS09790 or WP_002922664.1 or G421_RS08770.
- dAMP(2-) + H2O => 2-deoxyadenosine + phosphate in the cytoplasm. 5-Nucleotidase (dAMP) (EC 3.1.3.5, 3.1.3.89), encoded by G421_RS03670 or G421_RS17915 or WP_038808267.1. Rhea 29374; KEGG R02088; MetaNetX MNXR102036.
- 2-deoxyadenosine + H2O + H+ => Deoxyinosine + Ammonium in the cytoplasm. Deoxyadenosine Deaminase (EC 3.5.4.4), encoded by WP_004151209.1 or G421_RS25430. Rhea 28193; KEGG R02556; MetaNetX MNXR97076.
- AMP + H2O => Adenosine + phosphate in the cytoplasm. 5-Nucleotidase (AMP) (EC 3.1.3.5), encoded by G421_RS03670 or WP_038808267.1 or G421_RS17915. Rhea 29378; KEGG R00183; MetaNetX MNXR102037.
- Adenosine + ATP => ADP + AMP + H+ in the cytoplasm. Adenosine Kinase (EC 2.7.1.20, 2.7.1.74), encoded by WP_029496935.1 or G421_RS05660. Rhea 20827; KEGG R00185; MetaNetX MNXR95456.
- dGMP + H2O => Deoxyguanosine + phosphate in the cytoplasm. 5-Nucleotidase (dGMP) (EC 3.1.3.5, 3.1.3.89), encoded by G421_RS03670 or G421_RS17915 or WP_038808267.1. Rhea 29382; KEGG R01968; MetaNetX MNXR102038.
- 3,5-cyclic GMP(1-) + H2O => GMP + H+ in the cytoplasm. 3, 5-Cyclic-Nucleotide Phosphodiesterase (EC 3.1.4.17, 3.1.4.35), encoded by G421_RS17330 or G421_RS11800. Rhea 16960; KEGG R01234; MetaNetX MNXR100078.
- ATP + GMP <=> ADP + GDP in the cytoplasm. Guanylate Kinase (GMP:ATP) (EC 2.7.4.8), encoded by G421_RS08770 or WP_002922664.1 or G421_RS09790 or G421_RS08770 or WP_002922664.1 or G421_RS09790. Rhea 20783; KEGG R00332; MetaNetX MNXR100144.
- dATP + GMP <=> dADP + GDP in the cytoplasm. guanylate kinase (GMPdATP) (EC 2.7.4.8), encoded by G421_RS08770 or G421_RS09790 or WP_002922664.1. MetaNetX MNXR69139.
- AMP + dATP <=> ADP + dADP in the cytoplasm. adenylate kinase (dATP), encoded by 1279040.3.714_17.peg.
- ATP + dADP <=> ADP + dATP in the cytoplasm. Nucleoside-Diphosphate Kinase (ATP:dADP) (EC 2.7.4.6), encoded by G421_RS23550 or WP_038808478.1. Rhea 27677; KEGG R01137; MetaNetX MNXR101940.
- ATP + dAMP(2-) <=> ADP + dADP in the cytoplasm. ATP:AMP Phosphotransferase Ec:2.7.4.11, encoded by G421_RS03705 or WP_002892184.1. MetaNetX MNXR68634.
- GMP + 2 H+ + NADPH => IMP + NADP+ + Ammonium in the cytoplasm. GMP Reductase (EC 1.7.1.7), encoded by 1279040.3.1101.peg. Rhea 17188; KEGG R01134; MetaNetX MNXR100382.
- L-aspartate + GTP + IMP => N6-(1,2-Dicarboxyethyl)-AMP + GDP + 2 H+ + phosphate in the cytoplasm. Adenylosuccinate Synthase (EC 6.3.4.4), encoded by 1279040.3.2205.peg. Rhea 15756; KEGG R01135; MetaNetX MNXR95495.
- H2O + IMP + NAD+ => H+ + NADH + Xanthosine 5-phosphate in the cytoplasm. IMP Dehydrogenase (EC 1.1.1.205), encoded by 1279040.3.4504_19.peg or 1279040.3.4594_19.peg. Rhea 11711; KEGG R01130; MetaNetX MNXR100830.
- ATP + L-glutamine + H2O + Xanthosine 5-phosphate => AMP + L-glutamate + GMP + 2 H+ + Diphosphate in the cytoplasm. GMP Synthase (EC 6.3.5.2), encoded by 1279040.3.4595_17.peg. Rhea 11683; KEGG R01231; MetaNetX MNXR100384.
- GMP + H2O => Guanosine + phosphate in the cytoplasm. 5-Nucleotidase (GMP) (EC 3.1.3.5), encoded by G421_RS03670 or WP_038808267.1 or G421_RS17915. Rhea 27717; KEGG R01227; MetaNetX MNXR100381.
- Guanosine + H2O => Guanine + D-ribose in the cytoplasm. Guanosine ribohydrolase (EC 3.2.2.1), encoded by G421_RS25685. MetaNetX MNXR69180.
- ATP + Guanosine => ADP + GMP + H+ in the cytoplasm. guanosine kinase (EC 2.7.1.73), encoded by G421_RS03695. MetaNetX MNXR2817.
- Guanosine + H2O + H+ <=> Ammonium + xanthosine in the cytoplasm. Guanosine Aminohydrolase (EC 3.5.4.15), encoded by G421_RS06590. KEGG R02145; MetaNetX MNXR105466.
- H2O + xanthosine => D-ribose + Xanthine in the cytoplasm. Xanthosine hydrolase (EC 3.2.2.8), encoded by G421_RS25685. MetaNetX MNXR70077.
- H2O + Xanthosine 5-phosphate => phosphate + xanthosine in the cytoplasm. 5-Nucleotidase (XMP) (EC 3.1.3.5), encoded by G421_RS03670 or G421_RS17915 or WP_038808267.1. Rhea 28533; KEGG R02719; MetaNetX MNXR102029.
- ADP + Reduced thioredoxin => dADP + H2O + Oxidized thioredoxin in the cytoplasm. Ribonucleoside-Diphosphate Reductase (ADP) (EC 1.17.4.1), encoded by G421_RS07350 or (G421_RS20515 and G421_RS20510 and G421_RS20505) or G421_RS07345. KEGG R02017; MetaNetX MNXR104060.
- GDP + Reduced thioredoxin => dGDP + H2O + Oxidized thioredoxin in the cytoplasm. Ribonucleoside-Diphosphate Reductase (GDP) (EC 1.17.4.1), encoded by G421_RS07350 or (G421_RS20510 and G421_RS20515 and G421_RS20505) or G421_RS07345. KEGG R02019; MetaNetX MNXR104062.
- Reduced thioredoxin + UDP => dUDP + H2O + Oxidized thioredoxin in the cytoplasm. Ribonucleoside-Diphosphate Reductase (UDP) (EC 1.17.4.1), encoded by G421_RS07350 or (G421_RS20505 and G421_RS20515 and G421_RS20510) or G421_RS07345. KEGG R02018; MetaNetX MNXR104066.
- ATP + Reduced thioredoxin => dATP + H2O + Oxidized thioredoxin in the cytoplasm. ribonucleoside-triphosphate reductase (ATP) (EC 1.17.4.2), encoded by G421_RS11575. KEGG R02014; MetaNetX MNXR104070.
- GTP + Reduced thioredoxin => dGTP + H2O + Oxidized thioredoxin in the cytoplasm. ribonucleoside-triphosphate reductase (GTP) (EC 1.17.4.2), encoded by G421_RS11575. KEGG R02020; MetaNetX MNXR104073.
- ATP + H+ + sulfate => 5-adenylyl sulfate(2-) + Diphosphate in the cytoplasm. Sulfate Adenylyltransferase (EC 2.7.7.4), encoded by 1279040.3.4381_9.peg or 1279040.3.4382_10.peg. KEGG R00529; MetaNetX MNXR104240.
- 5-adenylyl sulfate(2-) + ATP => ADP + H+ + Phosphoadenosine phosphosulfate in the cytoplasm. Adenylyl-Sulfate Kinase (EC 2.7.1.25), encoded by 1279040.3.4380.peg. Rhea 24155; KEGG R00509; MetaNetX MNXR95159.
- ATP + Thymidine => ADP + dTMP + H+ in the cytoplasm. Thymidine Kinase (ATP:Thymidine) (EC 2.7.1.145, 2.7.1.21), encoded by G421_RS19205 or WP_002910100.1 or WP_002915158.1. KEGG R01567; MetaNetX MNXR104885.
- ATP + UMP <=> ADP + UDP in the cytoplasm. UMP Kinase (EC 2.7.4.14, 2.7.4.22, 2.7.4.4), encoded by G421_RS03705 or WP_002892184.1 or G421_RS09790 or WP_002922664.1 or G421_RS08770. KEGG R00158; MetaNetX MNXR105118.
- Cytidine + ITP(3-) => CMP + H+ + IDP(3-) in the cytoplasm. ITPcytidine 5-phosphotransferase (EC 2.7.4.14), encoded by G421_RS02375 or WP_002898160.1 or G421_RS04875 or WP_038807604.1. MetaNetX MNXR73711.
- ATP + IDP(3-) <=> ADP + ITP(3-) in the cytoplasm. Nucleoside-Diphosphate Kinase (ATP:IDP) (EC 2.7.4.6), encoded by G421_RS23550 or WP_038808478.1. Rhea 30350; KEGG R00722; MetaNetX MNXR101941.